Glycolysis / Gluconeogenesis in an organism or community that the file does not name
Subsystem of Model Exported from COBRA Toolbox (emilpaulitz/PCM), a genome-scale metabolic model of an organism or community that the file does not name. It holds 14 reactions and 32 genes.

reaction | equation | compartment | EC | gene rule | PMID
2-phospho-D-glycerate hydro-lyase (phosphoenolpyruvate-forming) | 2-Phosphoglycerate <=> H2O, water + Phosphoenolpyruvate | chloroplast | 4.2.1.11 | ATBla_1_1G66160 | -
acetaldehyde:NAD+ oxidoreductase | H2O, water + NAD+ + Acetaldehyde => NADH + Acetate + 2 H+, proton | chloroplast | 1.2.1.3, 1.2.1.5 | At4g34240 | -
Acetate:CoA ligase (AMP-forming) | Adenosine 5-triphosphate + CoA + Acetate => Diphosphate, Pyrophosphate + Adenosine 5-monophosphate + [FA0705] CoA 2:0 [Acetyl coenzyme A] | chloroplast | 6.2.1.1 | - | -
pyruvate:pyruvate acetaldehydetransferase (decarboxylating); | 2 Pyruvate + H+, proton => CO2, carbon dioxide + 2-Acetolactate | chloroplast | 2.2.1.6 | ATBla_1_3G44340 | -
ATP:D-fructose-6-phosphate 1-phosphotransferase | Adenosine 5-triphosphate + H+, proton + D-Fructose 6-phosphate => Adenosine 5-diphosphate + Fructose 1,6-bisphosphate | chloroplast | 2.7.1.11 | ATBla_1_2G22350 or ATBla_1_5G60310 | -
Pyr kinase | Adenosine 5-diphosphate + Phosphoenolpyruvate + H+, proton => Adenosine 5-triphosphate + Pyruvate | chloroplast | 2.7.1.40 | (ATBla_1_1G38960 and ATBla_1_3G32200) or (ATBla_1_3G32200 and ATBla_1_5G51680) | -
ATP:pyruvate,water phosphotransferase | H2O, water + Adenosine 5-triphosphate + Pyruvate => Orthophosphate + Adenosine 5-monophosphate + Phosphoenolpyruvate + 2 H+, proton | chloroplast | 2.7.9.2 | GRMZM2G412611_T01.CDS | -
alpha-D-Glucose 1-phosphate 1,6-phosphomutase | 2 H+, proton + Glucose 1-phosphate <=> alpha-D-Glucose 6-phosphate | chloroplast | 5.4.2.2 | ATBla_1_5G50610 | -
acetaldehyde:NADP+ oxidoreductase | H2O, water + NADP+ + Acetaldehyde => NADPH + Acetate + 2 H+, proton | chloroplast | 1.2.1.4, 1.2.1.5 | - | -
D-glyceraldehyde 3-phosphate:NADP+ oxidoreductase | H2O, water + NADP+ + Glyceraldehyde 3-phosphate => NADPH + 2 H+, proton + 3-Phosphoglycerate | chloroplast | 1.2.1.9, 1.2.1.90 | - | -
D-phosphoglycerate 2,3-phosphomutase | 2-Phosphoglycerate <=> 3-Phosphoglycerate | chloroplast | 5.4.2.11, 5.4.2.12 | ATBla_1_1G30590 or ATBla_1_1G69920 | -
D-glyceraldehyde-3-phosphate aldose-ketose-isomerase | Glyceraldehyde 3-phosphate <=> Dihydroxyacetone phosphate | chloroplast | 5.3.1.1 | ATBla_1_2G21180 | -
D-glucose 1-epimerase | alpha-D-Glucose <=> beta-D-Glucose | chloroplast | 5.1.3.3 | GRMZM2G047592_T01.CDS or GRMZM2G047592_T02.CDS or GRMZM2G047592_T03.CDS or GRMZM2G041356_T02.CDS or GRMZM5G898915_T05.CDS or GRMZM2G100452_T01.CDS or GRMZM2G125233_T02.CDS or GRMZM2G092621_T01.CDS or GRMZM2G041356_T01.CDS or GRMZM2G125233_T01.CDS or GRMZM5G898915_T01.CDS or GRMZM2G315401_T02.CDS or GRMZM5G898915_T02.CDS or GRMZM2G315401_T01.CDS or GRMZM2G056629_T01.CDS or GRMZM5G898915_T04.CDS or GRMZM2G056629_T02.CDS or GRMZM2G056629_T03.CDS or GRMZM5G898915_T03.CDS | -
rxn00544 | ThPP, Thiamine pyrophosphate + Acetaldehyde => 2-(alpha-Hydroxyethyl)thiamine diphosphate | chloroplast | 4.1.1.1 | unknown gene | -

Genes: ATBla_1_3G44340, ATBla_1_1G66160, ATBla_1_2G22350, ATBla_1_5G60310, ATBla_1_5G50610, ATBla_1_2G21180, ATBla_1_1G30590, ATBla_1_1G69920, ATBla_1_1G38960, ATBla_1_3G32200, ATBla_1_5G51680, At4g34240, GRMZM2G047592_T01.CDS, GRMZM2G047592_T02.CDS, GRMZM2G047592_T03.CDS, GRMZM2G041356_T02.CDS, GRMZM5G898915_T05.CDS, GRMZM2G100452_T01.CDS, GRMZM2G125233_T02.CDS, GRMZM2G092621_T01.CDS, GRMZM2G041356_T01.CDS, GRMZM2G125233_T01.CDS, GRMZM5G898915_T01.CDS, GRMZM2G315401_T02.CDS, GRMZM5G898915_T02.CDS, GRMZM2G315401_T01.CDS, GRMZM2G056629_T01.CDS, GRMZM5G898915_T04.CDS, GRMZM2G056629_T02.CDS, GRMZM2G056629_T03.CDS, GRMZM5G898915_T03.CDS, GRMZM2G412611_T01.CDS